bin8.mdl (vicru93/Community-scale-metabolic-modelling-in-AD): Transport, Inner Membrane
Organism: an organism or community that the file does not name
9 reactions and 8 genes.
The model file names no subsystems; reactions are grouped by the subsystem or pathway that their identifiers have in BiGG, VMH, KEGG or MetaCyc, so a group may be only a fragment of its pathway.

1. oligopeptide-transporting ATPase, EC 3.6.3.23
   H2O [cytosol] + ATP [cytosol] + Cys-Gly [extracellular space] -> ADP [cytosol] + Phosphate [cytosol] + H+ [cytosol] + Cys-Gly [cytosol]
   Genes: bin8_SPAdes_re-assembly_contigs.fa_assembly.RAST.CDS.716_mRNA and bin8_SPAdes_re-assembly_contigs.fa_assembly.RAST.CDS.716
   MetaNetX MNXR96656

2. D-xylose transport in via proton symport
   H+ [extracellular space] + Xylose [extracellular space] <-> H+ [cytosol] + Xylose [cytosol]
   Genes: bin8_SPAdes_re-assembly_contigs.fa_assembly.RAST.CDS.209_mRNA and bin8_SPAdes_re-assembly_contigs.fa_assembly.RAST.CDS.209
   MetaNetX MNXR142141

3. D-glucuronate transport via proton symport, reversible, EC 2.A.1.14.-
   H+ [extracellular space] + Glucuronate [extracellular space] <-> H+ [cytosol] + Glucuronate [cytosol]
   Genes: bin8_SPAdes_re-assembly_contigs.fa_assembly.RAST.CDS.499_mRNA and bin8_SPAdes_re-assembly_contigs.fa_assembly.RAST.CDS.499
   MetaNetX MNXR123990

4. D-galacturonate transport via proton symport, reversible, EC 2.A.1.14.-
   H+ [extracellular space] + D-Galacturonate [extracellular space] <-> H+ [cytosol] + D-Galacturonate [cytosol]
   Genes: bin8_SPAdes_re-assembly_contigs.fa_assembly.RAST.CDS.499_mRNA and bin8_SPAdes_re-assembly_contigs.fa_assembly.RAST.CDS.499
   MetaNetX MNXR100020

5. Adenosylcobalamin transport via ABC system (periplasm), EC 3.6.3.33
   H2O [cytosol] + ATP [cytosol] + Calomide [extracellular space] -> ADP [cytosol] + Phosphate [cytosol] + H+ [cytosol] + Calomide [cytosol]
   Genes: bin8_SPAdes_re-assembly_contigs.fa_assembly.RAST.CDS.1177 and bin8_SPAdes_re-assembly_contigs.fa_assembly.RAST.CDS.1127
   MetaNetX MNXR138018

6. D-alanyl-D-alanine (DalaDala) transport via ABC system (periplasm), EC 3.6.3.23
   H2O [cytosol] + ATP [cytosol] + Ala-Ala [extracellular space] -> ADP [cytosol] + Phosphate [cytosol] + H+ [cytosol] + Ala-Ala [cytosol]
   Genes: bin8_SPAdes_re-assembly_contigs.fa_assembly.RAST.CDS.716_mRNA and bin8_SPAdes_re-assembly_contigs.fa_assembly.RAST.CDS.716
   MetaNetX MNXR95677

7. Cob(1)alamin transport via ABC system (periplasm), EC 3.6.3.33
   H2O [cytosol] + ATP [cytosol] + Cbl [extracellular space] -> ADP [cytosol] + Phosphate [cytosol] + H+ [cytosol] + Cbl [cytosol]
   Genes: bin8_SPAdes_re-assembly_contigs.fa_assembly.RAST.CDS.1177 and bin8_SPAdes_re-assembly_contigs.fa_assembly.RAST.CDS.1127
   MetaNetX MNXR96471, MNXR135737

8. formate transport in via proton symport
   Formate [extracellular space] + H+ [extracellular space] <-> Formate [cytosol] + H+ [cytosol]
   MetaNetX MNXR99621

9. hydrogen transport via diffusion (extracellular to periplasm)
   H2 [cytosol] <-> H2 [extracellular space]
   MetaNetX MNXR100495